menaquinol-6 biosynthesis in Nostoc punctiforme
Subsystem of Nostoc-punctiforme (paromita98/RECONSTRUCTION-OF-GENOME-SCALE-METABOLIC-MODEL), a genome-scale metabolic model of Nostoc punctiforme. It holds 3 reactions.

- S-Adenosyl-L-methionine + Demethylphylloquinone → H+ + S-Adenosyl-homocysteine + Vitamin K1 in the cytosol. rxn04674 (EC 2.1.1.163), no gene assigned.
- S-Adenosyl-L-methionine + 2-Demethylmenaquinol 8 → H+ + S-Adenosyl-homocysteine + Menaquinol 8 in the cytosol. S-adenosylmethione:2-demthylmenaquinole methyltransferase (menaquinone 8) (EC 2.1.1.163), no gene assigned.
- S-Adenosyl-L-methionine + 2-[(2E,6E,10E,14E,18E)-3,7,11,15,19,23-hexamethyltetracosa-2,6,10,14,18,22-hexaen-1-yl]naphthalene-1,4-diol → H+ + S-Adenosyl-homocysteine + Menaquinol6 in the cytosol. RXN-9220 (EC 2.1.1.163), no gene assigned.